One subsystem of AGORA2 Corynebacterium kroppenstedtii DSM 44385, a genome-scale metabolic model of Corynebacterium kroppenstedtii DSM 44385, version 2.01: 22 reactions and 24 genes.

- 5 Methyltetrahydropteroyltri L glutamate + S-Adenosyl-L-homocysteine + proton <-> S-Adenosyl-L-methionine + Tetrahydropteroyltri L glutamate in the cytosol. Methyltransferase (EC 2.1.1.-), encoded by g.2752.peg.586. MetaNetX MNXR29256.
- S-Adenosyl-L-homocysteine + Water <-> Adenine + S-Ribosyl-L-homocysteine in the cytosol. S-adenosylhomocysteine nucleosidase reversible (EC 3.2.2.9), encoded by g.2752.peg.693 and g.2752.peg.693. MetaNetX MNXR579.
- S-Ribosyl-L-homocysteine -> 4,5-dihydroxy-2,3-pentanedione + L-homocysteine in the cytosol. S-ribosylhomocysteine cleavage enzyme (EC 4.4.1.21), encoded by g.2752.peg.801. MetaNetX MNXR4623.
- O-Acetyl-L-homoserine + Reduced thioredoxin + thiosulfate(2-) <-> Acetate + proton + L-homocysteine + Sulfite + Oxidized thioredoxin in the cytosol. O-Acetyl-L-homoserine acetate-lyase (EC 2.5.1.49), encoded by 645127.4.peg.1617. MetaNetX MNXR93985.
- O-Acetyl-L-serine + Reduced thioredoxin + thiosulfate(2-) <-> Acetate + L-cysteine + proton + Sulfite + Oxidized thioredoxin in the cytosol. cysteine synthase (Thiosulfate) (EC 2.5.1.47), encoded by 645127.4.peg.435. MetaNetX MNXR82091.
- L-cysteine + Water -> Hydrogen sulfide + Ammonium + Pyruvate in the cytosol. Cysteine Desulfhydrase (EC 4.4.1.1), encoded by g.2752.peg.2001. MetaNetX MNXR82085.
- O-Acetyl-L-homoserine + Hydrogen sulfide -> Acetate + proton + L-homocysteine in the cytosol. O-acetylhomoserine (thiol)-lyase (EC 2.5.1.49), encoded by 645127.4.1617.peg. MetaNetX MNXR30666.
- L-homocysteine + L-serine -> L-cystathionine + Water in the cytosol. Cystathionine Beta-Synthase (EC 4.2.1.22), encoded by 645127.4.435_5.peg or 645127.4.854_8.peg. Rhea 10115; KEGG R01290; MetaNetX MNXR97019.
- L-cystathionine + Water -> 2-Oxobutanoate + L-cysteine + Ammonium in the cytosol. Cystathionine G-Lyase (EC 4.4.1.1), encoded by g.2752.peg.2001. Rhea 14008; KEGG R01001; MetaNetX MNXR97012.
- L-cystathionine + Water -> L-homocysteine + Ammonium + Pyruvate in the cytosol. cystathionine b-lyase (EC 4.4.1.8), encoded by 645127.4.1372_12.peg. MetaNetX MNXR93712.
- 5-Methyltetrahydrofolate + L-homocysteine -> proton + L-methionine + 5,6,7,8-Tetrahydrofolate in the cytosol. Methionine Synthase (EC 2.1.1.13), encoded by 645127.4.947.peg. Rhea 11175; KEGG R00946; MetaNetX MNXR101481.
- ATP + Water + L-methionine -> S-Adenosyl-L-methionine + hydrogenphosphate + Diphosphate in the cytosol. Methionine Adenosyltransferase (EC 2.5.1.6), encoded by g.2752.peg.97. Rhea 21083; KEGG R00177; MetaNetX MNXR101407.
- L-Methionine Sulfoxide + Reduced thioredoxin <-> Water + L-methionine + Oxidized thioredoxin in the cytosol. L-methionine-S-oxide reductase, reversible (EC 1.8.4.13, 1.8.4.14), encoded by g.2752.peg.668. MetaNetX MNXR83306.
- 5 Methyltetrahydropteroyltri L glutamate + L-homocysteine -> L-methionine + Tetrahydropteroyltri L glutamate in the cytosol. 5 methyltetrahydropteroyltriglutamate homocysteine S methyltransferase (EC 2.1.1.14), encoded by 645127.4.1783_18.peg. MetaNetX MNXR7613.
- O-Acetyl-L-serine + Hydrogen sulfide -> Acetate + L-cysteine + proton in the cytosol. cysteine synthase (EC 2.5.1.47), encoded by 645127.4.435_5.peg or 645127.4.854_8.peg. MetaNetX MNXR30965.
- Hydrogen sulfide + O-Succinyl-L-homoserine -> proton + L-homocysteine + Succinate in the cytosol. O-succinylhomoserine lyase (H2S), irreversible (EC 4.2.99.9), encoded by g.2752.peg.236. MetaNetX MNXR32404.
- Acetyl-CoA + L-homoserine <-> O-Acetyl-L-homoserine + Coenzyme A in the cytosol. homoserine O-trans-acetylase (EC 2.3.1.31), encoded by 645127.4.1618.peg. MetaNetX MNXR3046.
- 3-Mercaptolactate + Nicotinamide adenine dinucleotide <-> proton + 3-mercaptopyruvate + Nicotinamide adenine dinucleotide - reduced in the cytosol. 3-Mercaptolactate:NAD+ Oxidoreductase (EC 1.1.1.27), encoded by g.2752.peg.140 or g.2752.peg.200 or g.2752.peg.944. MetaNetX MNXR69411.
- hydrogen cyanide + 3-mercaptopyruvate -> proton + Pyruvate + thiocyanate in the cytosol. 3-Mercaptopyruvate Sulfurtransferase (EC 2.8.1.2), encoded by g.2752.peg.1610. KEGG R03106; MetaNetX MNXR101422.
- Phosphoadenosine phosphosulfate + Reduced thioredoxin -> 2 proton + adenosine 3,5-bismonophosphate(4-) + Sulfite + Oxidized thioredoxin in the cytosol. RE3009C, encoded by g.2752.peg.178 and g.2752.peg.178. MetaNetX MNXR83571.
- Acetyl-CoA + L-serine -> O-Acetyl-L-serine + Coenzyme A in the cytosol. Serine acetyltransferase (EC 2.3.1.30), encoded by 645127.4.1841_4.peg or 645127.4.434_1.peg. MetaNetX MNXR4808.
- L-serine -> Ammonium + Pyruvate in the cytosol. L-Serine Ammonia-Lyase Ec:4.3.1.17, encoded by g.2752.peg.1279 and g.2752.peg.1279. MetaNetX MNXR84190.

Subsystem: Methionine and cysteine metabolism